Path2Models BMID000000140379: Aflatoxin biosynthesis
Organism: Bacillus subtilis (strain BSn5)
1 reaction and 6 genes.
The model assigns no subsystems; reactions are grouped by the KEGG pathway of their KEGG reaction, so a group may be only a fragment of its pathway. Arrows are two-way because the pipeline did not curate directions.

reaction | equation | compartment | EC | gene rule | PMID
Acetyl-CoA:carbon-dioxide ligase (ADP-forming) | H(+) + malonyl-CoA(5-) + ADP + phosphate ⇌ acetyl-CoA(4-) + ATP + bicarbonate | intracellular | 6.4.1.2 | BSn5_00470 or BSn5_00475 or BSn5_02720 or BSn5_02725 or BSn5_05430 or BSn5_05435 | -

Genes: BSn5_00470, BSn5_00475, BSn5_02720, BSn5_02725, BSn5_05430, BSn5_05435